Model Exported from COBRA Toolbox (emilpaulitz/PCM): MetaCyc:L-ornithine biosynthesis I
Organism: an organism or community that the file does not name
9 reactions and 3 genes.

reaction | equation | compartment | EC | gene rule | PMID
R00259: acetyl-CoA:L-glutamate N-acetyltransferase | [FA0705] CoA 2:0 [Acetyl coenzyme A] + Glutamate + H+, proton => N-Acetyl-L-glutamate + CoA | chloroplast | - | ATShahdara_4G44610 | -
R00259_REV: acetyl-CoA:L-glutamate N-acetyltransferase (reversible) | N-Acetyl-L-glutamate + CoA => [FA0705] CoA 2:0 [Acetyl coenzyme A] + Glutamate + H+, proton | chloroplast | - | ATShahdara_4G44610 | -
R02283_REV: N2-Acetyl-L-ornithine:2-oxoglutarate aminotransferase (reversible) | Glutamate + N-Acetyl-L-glutamate 5-semialdehyde => alpha-Ketoglutarate, 2-Oxoglutarate + H+, proton + N-Acetylornithine | chloroplast | 2.6.1.11 | ATShahdara_1G72580 | -
R02283: N2-Acetyl-L-ornithine:2-oxoglutarate aminotransferase | alpha-Ketoglutarate, 2-Oxoglutarate + H+, proton + N-Acetylornithine => Glutamate + N-Acetyl-L-glutamate 5-semialdehyde | chloroplast | 2.6.1.11 | ATShahdara_1G72580 | -
R03443: N-acetyl-L-glutamate-5-semialdehyde:NADP+ 5-oxidoreductase (phosphrylating) | NADP+ + Orthophosphate + H+, proton + N-Acetyl-L-glutamate 5-semialdehyde => NADPH + N-Acetyl-L-glutamate 5-phosphate | chloroplast | 1.2.1.38 | - | -
R02649_REV: ATP:N-acetyl-L-glutamate 5-phosphotransferase (reversible) | Adenosine 5-diphosphate + N-Acetyl-L-glutamate 5-phosphate => Adenosine 5-triphosphate + H+, proton + N-Acetyl-L-glutamate | chloroplast | 2.7.2.8 | ATShahdara_3G53150 | -
R02649: ATP:N-acetyl-L-glutamate 5-phosphotransferase | Adenosine 5-triphosphate + H+, proton + N-Acetyl-L-glutamate => Adenosine 5-diphosphate + N-Acetyl-L-glutamate 5-phosphate | chloroplast | 2.7.2.8 | ATShahdara_3G53150 | -
R03443_REV: N-acetyl-L-glutamate-5-semialdehyde:NADP+ 5-oxidoreductase (phosphrylating) (reversible) | NADPH + N-Acetyl-L-glutamate 5-phosphate => NADP+ + Orthophosphate + H+, proton + N-Acetyl-L-glutamate 5-semialdehyde | chloroplast | 1.2.1.38 | - | -
R00669: N2-acetyl-L-ornithine amidohydrolase | H2O, water + N-Acetylornithine => Acetate + L-Ornithine + H+, proton | chloroplast | - | - | -